De Novo Triacylglycerol Biosynthesis TG(18:1(11Z)/20:5(5Z,8Z,11Z,14Z,17Z)/24:1(15Z)) (SMP0066327, PW067337)

Organism: Mus musculus
Category: Metabolic

Summary:
A triglyceride (TG, triacylglycerol, TAG, or triacylglyceride) is an ester derived from glycerol and three fatty acids. Triglycerides are the main constituents of body fat in humans and other animals, as well as vegetable fat. They are also present in the blood to enable the bidirectional transference of adipose fat and blood glucose from the liver, and are a major component of human skin oils (Wikipedia). De novo biosynthesis of triglycerides is also known as the phosphatidic acid pathway, and it is mainly associated with the liver and adipose tissue. All membrane-localized enzymes are coloured dark green in the image. First, dihydroxyacetone phosphate (or glycerone phosphate) from glycolysis is used by the cytosolic enzyme glycerol-3-phosphate dehydrogenase [NAD(+)] to synthesize sn-glycerol 3-phosphate. Second, the mitochondrial outer membrane enzyme glycerol-3-phosphate acyltransferase esterifies an acyl-group to the sn-1 position of sn-glycerol 3-phosphate to form 1-acyl-sn-glycerol 3-phosphate (lysophosphatidic acid or LPA). The next three steps are localized to the endoplasmic reticulum membrane. The enzyme 1-acyl-sn-glycerol-3-phosphate acyltransferase converts LPA into phosphatidic acid (1,2-diacyl-sn-glycerol 3-phosphate) by esterifying an acyl-group to the sn-2 position of the glycerol backbone. Next, magnesium-dependent phosphatidate phosphatase catalyzes the conversion of phosphatidic acid into diacylglycerol. Last, the enzyme diacylglycerol O-acyltransferase synthesizes triacylglycerol from diacylglycerol and a fatty acyl-CoA.

Proteins:
Diacylglycerol O-acyltransferase 1 (Dgat1, Q9Z2A7); Glycerol-3-phosphate acyltransferase 1, mitochondrial (Gpam, Q61586); Phosphatidate phosphatase LPIN1 (Lpin1, Q91ZP3); 1-acyl-sn-glycerol-3-phosphate acyltransferase beta (Agpat2, Q8K3K7); Glycerol-3-phosphate dehydrogenase [NAD(+)], cytoplasmic (Gpd1, P13707)

Metabolites:
Coenzyme A; DG(18:1(11Z)/20:5(5Z,8Z,11Z,14Z,17Z)/0:0); Dihydroxyacetone phosphate; Eicosapentaenoyl-CoA; Glycerol 3-phosphate; Hydrogen Ion; LPA(18:1(11Z)/0:0); NAD; NADH; Nervonoyl-CoA; PA(18:1(11Z)/20:5(5Z,8Z,11Z,14Z,17Z)); Phosphate; TG(18:1(11Z)/20:5(5Z,8Z,11Z,14Z,17Z)/24:1(15Z)); Water; cis-Vaccenoyl-CoA

Steps:
1. NADH + Dihydroxyacetone phosphate + Hydrogen Ion => NAD + Glycerol 3-phosphate; catalysed by Glycerol-3-phosphate dehydrogenase [NAD(+)], cytoplasmic (Gpd1)
2. Glycerol 3-phosphate + cis-Vaccenoyl-CoA => Coenzyme A + LPA(18:1(11Z)/0:0); catalysed by Glycerol-3-phosphate acyltransferase 1, mitochondrial (Gpam)
3. Transport: LPA(18:1(11Z)/0:0) [Mitochondrial Outer Membrane] => LPA(18:1(11Z)/0:0) [Endoplasmic Reticulum Membrane]
4. Eicosapentaenoyl-CoA + LPA(18:1(11Z)/0:0) => Coenzyme A + PA(18:1(11Z)/20:5(5Z,8Z,11Z,14Z,17Z)); catalysed by 1-acyl-sn-glycerol-3-phosphate acyltransferase beta (Agpat2)
5. Water + PA(18:1(11Z)/20:5(5Z,8Z,11Z,14Z,17Z)) => DG(18:1(11Z)/20:5(5Z,8Z,11Z,14Z,17Z)/0:0) + Phosphate; catalysed by Phosphatidate phosphatase LPIN1 (Lpin1)
6. Nervonoyl-CoA + DG(18:1(11Z)/20:5(5Z,8Z,11Z,14Z,17Z)/0:0) => Coenzyme A + TG(18:1(11Z)/20:5(5Z,8Z,11Z,14Z,17Z)/24:1(15Z)); catalysed by Diacylglycerol O-acyltransferase 1 (Dgat1)

Linked pathways:
Glycolysis via Dihydroxyacetone phosphate